Pyrimidine catabolism in Streptococcus mutans TCI 256
Subsystem of AGORA2 Streptococcus mutans TCI 256, a genome-scale metabolic model of Streptococcus mutans TCI 256, version 2.01. It holds 14 reactions and 15 genes.

1. dCMP deaminase irreversible
   dCMP + H2O + H+ → dUMP + Ammonium  (cytosol)
   Genes: KAU_RS0108225

2. 5-Nucleotidase (dUMP), EC 3.1.3.5, 3.1.3.89
   dUMP + H2O → Deoxyuridine + phosphate  (cytosol)
   Genes: KAU_RS0105480 or WP_032528331.1

3. dCTP aminohydrolase (dUMP-forming)
   dCTP + 2 H2O → dUMP + Ammonium + Diphosphate  (cytosol)
   Genes: KAU_RS0105105 or WP_002262221.1

4. DUTP Diphosphatase, EC 3.6.1.-, 3.6.1.23, 3.6.1.9
   dUTP + H2O → dUMP + H+ + Diphosphate  (cytosol)
   Genes: (KAU_RS0101415 or I6L88_RS07410 [WP_002265011.1]) or (I6L88_RS07760 [WP_002275187.1] or KAU_RS0101035)

5. 5-Nucleotidase (UMP), EC 3.1.3.5
   H2O + UMP → phosphate + Uridine  (cytosol)
   Genes: WP_032528331.1 or KAU_RS0105480

6. Pyrimidine-Nucleoside Phosphorylase (Uracil), EC 2.4.2.2, 2.4.2.3
   phosphate + Uridine ⇌ alpha-D-Ribose 1-phosphate + uracil  (cytosol)
   Genes: (KAU_RS0105115 or WP_019317377.1) or KAU_RS0109450

7. pyrimidine nucleoside phosphorylase cytosine, EC 2.4.2.2
   cytosine + alpha-D-Ribose 1-phosphate ⇌ Cytidine + phosphate  (cytosol)
   Genes: WP_019317377.1 or KAU_RS0105115

8. Cytidine Deaminase, EC 3.5.4.5
   Cytidine + H2O + H+ → Ammonium + Uridine  (cytosol)
   Genes: (KAU_RS0105105 or WP_002262221.1) or KAU_RS0102580

9. 5-Nucleotidase (dCMP), EC 3.1.3.5, 3.1.3.89
   dCMP + H2O → Deoxycytidine + phosphate  (cytosol)
   Genes: WP_032528331.1 or KAU_RS0105480

10. Deoxycytidine Deaminase, EC 3.5.4.5
   Deoxycytidine + H2O + H+ → Deoxyuridine + Ammonium  (cytosol)
   Genes: (KAU_RS0105105 or WP_002262221.1) or KAU_RS0102580

11. 5-Nucleotidase (CMP), EC 3.1.3.5, 3.1.3.91
   CMP + H2O → Cytidine + phosphate  (cytosol)
   Genes: KAU_RS0105480 or WP_032528331.1

12. 5-Nucleotidase (dTMP), EC 3.1.3.35, 3.1.3.5, 3.1.3.89
   dTMP + H2O → phosphate + Thymidine  (cytosol)
   Genes: KAU_RS0105480 or WP_032528331.1

13. 5, 6-Dihydrouracil:NAD+ Oxidoreductase, EC 1.3.1.1
   5,6-dihydrouracil + NAD+ → H+ + NADH + uracil  (cytosol)
   Genes: KAU_RS0103530 or I6L88_RS05315 [WP_002267653.1]

14. 5, 6-Dihydrothymine:NAD+ Oxidoreductase, EC 1.3.1.1
   H+ + NADH + Thymine → 5,6-dihydrothymine + NAD+  (cytosol)
   Genes: I6L88_RS05315 [WP_002267653.1] or KAU_RS0103530